Cardiolipin Biosynthesis CL(i-15:0/19:0/21:0/a-25:0) (PW333991)

Organism: Mus musculus
Category: Metabolic
Propagated by homology from PW247540

Summary:
Cardiolipin (CL) is an important component of the inner mitochondrial membrane where it constitutes about 20% of the total lipid composition. It is essential for the optimal function of numerous enzymes that are involved in mitochondrial energy metabolism (Wikipedia). Cardiolipin biosynthesis occurs mainly in the mitochondria, but there also exists an alternative synthesis route for CDP-diacylglycerol that takes place in the endoplasmic reticulum. This second route may supplement this pathway. All membrane-localized enzymes are coloured dark green in the image. First, dihydroxyacetone phosphate (or glycerone phosphate) from glycolysis is used by the cytosolic enzyme glycerol-3-phosphate dehydrogenase [NAD(+)] to synthesize sn-glycerol 3-phosphate. Second, the mitochondrial outer membrane enzyme glycerol-3-phosphate acyltransferase esterifies an acyl-group to the sn-1 position of sn-glycerol 3-phosphate to form 1-acyl-sn-glycerol 3-phosphate (lysophosphatidic acid or LPA). Third, the enzyme 1-acyl-sn-glycerol-3-phosphate acyltransferase converts LPA into phosphatidic acid (PA or 1,2-diacyl-sn-glycerol 3-phosphate) by esterifying an acyl-group to the sn-2 position of the glycerol backbone. PA is then transferred to the inner mitochondrial membrane to continue cardiolipin synthesis. Fourth, magnesium-dependent phosphatidate cytidylyltransferase catalyzes the conversion of PA into CDP-diacylglycerol. Fifth, CDP-diacylglycerol--glycerol-3-phosphate 3-phosphatidyltransferase synthesizes phosphatidylglycerophosphate (PGP). Sixth, phosphatidylglycerophosphatase and protein-tyrosine phosphatase dephosphorylates PGP to form phosphatidylglycerol (PG). Last, cardiolipin synthase catalyzes the synthesis of cardiolipin by transferring a phosphatidyl group from a second CDP-diacylglycerol to PG. It requires a divalent metal cation cofactor.

Reactions among these elements:
1. Dihydroxyacetone phosphate + NADH => Glycerol 3-phosphate + NAD; catalysed by Glycerol-3-phosphate dehydrogenase [NAD(+)], cytoplasmic (Gpd1)
2. Isopentadecanoyl-CoA + Glycerol 3-phosphate => Coenzyme A + LysoPA(i-15:0/0:0); catalysed by Glycerol-3-phosphate acyltransferase

Proteins:
Glycerol-3-phosphate dehydrogenase [NAD(+)], cytoplasmic (Gpd1, P13707); Glycerol-3-phosphate dehydrogenase [NAD(+)], cytoplasmic (Gpd1, Q5DTS5); 1-Acyl-sn-glycerol-3-phosphate acyltransferase epsilon (Agpat5, Q9D1E8); 1-acyl-sn-glycerol-3-phosphate acyltransferase epsilon (Agpat5, Q8CGN6); Phosphatidate cytidylyltransferase 2 (Cds2, Q99L43); Phosphatidate cytidylyltransferase 2 (Cds2, Q6NSU1); CDP-diacylglycerol--glycerol-3-phosphate 3-phosphatidyltransferase, mitochondrial (Pgs1, Q8BHF7); CDP-diacylglycerol--glycerol-3-phosphate 3-phosphatidyltransferase, mitochondrial (Pgs1, Q8R4R7); Phosphatidylglycerophosphatase and protein-tyrosine phosphatase 1 (Ptpmt1, Q66GT5); Phosphatidylglycerophosphatase and protein-tyrosine phosphatase 1 (Ptpmt1, Q9D622); Glycerol-3-phosphate acyltransferase; Cardiolipin synthase

Genes in the diagram:
Gpam, Crls1

Metabolites:
Coenzyme A; Cytidine monophosphate; Cytidine triphosphate; Dihydroxyacetone phosphate; Glycerol 3-phosphate; Hydrogen Ion; Isopentadecanoyl-CoA; LysoPA(i-15:0/0:0); NAD; NADH; Nonadecanoyl-CoA; PG(16:0/16:0); Phosphate; Pyrophosphate; Water